Ubiquinone and other terpenoid-quinone biosynthesis - Rhizobium sp. S41
KEGG pathway rhv00130
Organism: Rhizobium sp. S41 (Prokaryotes > Bacteria > Alphaproteobacteria > Rhizobium)
Genes are placed on KEGG's reference pathway by orthology. The organism may not use every step.
Class: Metabolism > Metabolism of cofactors and vitamins

Ubiquinone (UQ), also called coenzyme Q, and plastoquinone (PQ) are electron carriers in oxidative phosphorylation and photosynthesis, respectively. The quinoid nucleus of ubiquinone is derived from the shikimate pathway; 4-hydroxybenzoate is directly formed from chorismate in bacteria, while it can be formed from either chorismate or tyrosine in yeast. The following biosynthesis of terpenoid moiety involves reactions of prenylation, decarboxylation, and three hydroxylations alternating with three methylations. The order of these reactions are somewhat different between bacteria and yeast. Phylloquinone (vitamin K1), menaquinone (vitamin K2), and tocopherol (vitamin E) are fat-soluble vitamins. Phylloquinone is a compound present in all photosynthetic plants serving as a cofactor for photosystem I-mediated electron transport. Menaquinone is an obligatory component of the electron-transfer pathway in bacteria.

## Ubiquinone biosynthesis, O2-independent, prokaryotes, chorismate (+ polyprenyl-PP) => ubiquinol (module M00989, partly present)
1) Chorismate <=> 4-Hydroxybenzoate. Reaction R01302. No gene is listed for this step.
2) 4-Hydroxybenzoate + all-trans-Polyprenyl diphosphate => 4-Hydroxy-3-polyprenylbenzoate. all-trans-Polyprenyl diphosphate + 4-Hydroxybenzoate <=> 4-Hydroxy-3-polyprenylbenzoate + Diphosphate (R05000, EC 2.5.1.39). Catalysed by 4-hydroxybenzoate polyprenyltransferase: BA939_12185.
3) 4-Hydroxy-3-polyprenylbenzoate => 2-Polyprenylphenol. 2-Polyprenylphenol + CO2 <=> 4-Hydroxy-3-polyprenylbenzoate (R04985, EC 4.1.1.98). Catalysed by 4-hydroxy-3-polyprenylbenzoate decarboxylase: BA939_19705; flavin prenyltransferase: BA939_19710.
4) 2-Polyprenylphenol => 2-Polyprenyl-6-hydroxyphenol. 2-Polyprenylphenol + Prephenate + Acceptor <=> 2-Polyprenyl-6-hydroxyphenol + Phenylpyruvate + CO2 + Reduced acceptor (R13439, EC 1.97.1.15). Catalysed by 2-(all-trans-polyprenyl)phenol 6-hydroxylase (prephenate) UbiU: BA939_19690; 2-(all-trans-polyprenyl)phenol 6-hydroxylase (prephenate) UbiV: BA939_19685.
5) 2-Polyprenyl-6-hydroxyphenol => 2-Polyprenyl-6-methoxyphenol. 2-Polyprenyl-6-hydroxyphenol + S-Adenosyl-L-methionine <=> 2-Polyprenyl-6-methoxyphenol + S-Adenosyl-L-homocysteine (R08769, EC 2.1.1.222). Catalysed by 2-polyprenyl-6-hydroxyphenyl methylase / 3-demethylubiquinone-9 3-methyltransferase: BA939_24500.
6) 2-Polyprenyl-6-methoxyphenol => 2-Methoxy-6-all-trans-polyprenyl-1,4-benzoquinol. 2-Polyprenyl-6-methoxyphenol + Prephenate + Acceptor <=> 2-Methoxy-6-all-trans-polyprenyl-1,4-benzoquinol + Phenylpyruvate + CO2 + Reduced acceptor (R13440, EC 1.97.1.15). Catalysed by 2-(all-trans-polyprenyl)phenol 6-hydroxylase (prephenate) UbiU: BA939_19690; 2-(all-trans-polyprenyl)phenol 6-hydroxylase (prephenate) UbiV: BA939_19685.
7) 2-Methoxy-6-all-trans-polyprenyl-1,4-benzoquinol => 5-Methoxy-2-methyl-3-(all-trans-polyprenyl)benzene-1,4-diol. S-Adenosyl-L-methionine + 2-Methoxy-6-all-trans-polyprenyl-1,4-benzoquinol <=> S-Adenosyl-L-homocysteine + 5-Methoxy-2-methyl-3-(all-trans-polyprenyl)benzene-1,4-diol (R09737, EC 2.1.1.201). Catalysed by demethylmenaquinone methyltransferase / 2-methoxy-6-polyprenyl-1,4-benzoquinol methylase: BA939_10280.
8) 5-Methoxy-2-methyl-3-(all-trans-polyprenyl)benzene-1,4-diol => 3-Demethylubiquinol. 5-Methoxy-2-methyl-3-(all-trans-polyprenyl)benzene-1,4-diol + Prephenate + Acceptor <=> 3-Demethylubiquinol + Phenylpyruvate + CO2 + Reduced acceptor (R13441, EC 1.97.1.15). Catalysed by 2-(all-trans-polyprenyl)phenol 6-hydroxylase (prephenate) UbiU: BA939_19690; 2-(all-trans-polyprenyl)phenol 6-hydroxylase (prephenate) UbiV: BA939_19685.
9) 3-Demethylubiquinol => Ubiquinol. S-Adenosyl-L-methionine + 3-Demethylubiquinol <=> S-Adenosyl-L-homocysteine + Ubiquinol (R12657, EC 2.1.1.64). Catalysed by 2-polyprenyl-6-hydroxyphenyl methylase / 3-demethylubiquinone-9 3-methyltransferase: BA939_24500.

## Ubiquinone biosynthesis, prokaryotes, chorismate (+ polyprenyl-PP) => ubiquinol (module M00117, partly present)
1) Chorismate <=> 4-Hydroxybenzoate. Reaction R01302. No gene is listed for this step.
2) 4-Hydroxybenzoate + all-trans-Polyprenyl diphosphate => 4-Hydroxy-3-polyprenylbenzoate. Reaction R05000 (BA939_12185), as in step 2 of module M00989.
3) 4-Hydroxy-3-polyprenylbenzoate => 2-Polyprenylphenol. Reaction R04985 (BA939_19705, BA939_19710), as in step 3 of module M00989.
4) 2-Polyprenylphenol => 2-Polyprenyl-6-hydroxyphenol. Reaction R08768. No gene is listed for this step.
5) 2-Polyprenyl-6-hydroxyphenol => 2-Polyprenyl-6-methoxyphenol. Reaction R08769 (BA939_24500), as in step 5 of module M00989.
6) 2-Polyprenyl-6-methoxyphenol => 2-Methoxy-6-all-trans-polyprenyl-1,4-benzoquinol. 2-Polyprenyl-6-methoxyphenol + Oxygen <=> 2-Methoxy-6-all-trans-polyprenyl-1,4-benzoquinol + H2O (R12658, EC 1.14.13.-). Catalysed by 2-octaprenyl-6-methoxyphenol hydroxylase: BA939_03650, BA939_08345.
7) 2-Methoxy-6-all-trans-polyprenyl-1,4-benzoquinol => 5-Methoxy-2-methyl-3-(all-trans-polyprenyl)benzene-1,4-diol. Reaction R09737 (BA939_10280), as in step 7 of module M00989.
8) 5-Methoxy-2-methyl-3-(all-trans-polyprenyl)benzene-1,4-diol => 3-Demethylubiquinol. 5-Methoxy-2-methyl-3-(all-trans-polyprenyl)benzene-1,4-diol + Reduced acceptor + Oxygen <=> 3-Demethylubiquinol + Acceptor + H2O (R12067, EC 1.14.99.60). Catalysed by 3-demethoxyubiquinol 3-hydroxylase: BA939_12955.
9) 3-Demethylubiquinol => Ubiquinol. Reaction R12657 (BA939_24500), as in step 9 of module M00989.

## Further reactions
* Chorismate <=> Isochorismate (R01717, EC 5.4.4.2). Catalysed by isochorismate synthase: BA939_25285.
* Demethylmenaquinol => Menaquinol. Demethylmenaquinol + S-Adenosyl-L-methionine <=> Menaquinol + S-Adenosyl-L-homocysteine (R09736, EC 2.1.1.163). Catalysed by demethylmenaquinone methyltransferase / 2-methoxy-6-polyprenyl-1,4-benzoquinol methylase: BA939_10280.
* Phylloquinone => Phylloquinol. Phylloquinone + NADH + H+ <=> Phylloquinol + NAD+ (R03816, EC 1.6.5.2). Catalysed by NAD(P)H dehydrogenase (quinone): BA939_03320; NAD(P)H dehydrogenase (quinone): BA939_22045.
* Links 2-Polyprenyl-3-methyl-6-methoxy-1,4-benzoquinone and 2-Polyprenyl-3-methyl-5-hydroxy-6-methoxy-1,4-benzoquinone. 2-Polyprenyl-3-methyl-6-methoxy-1,4-benzoquinone + Reduced acceptor + Oxygen <=> 2-Polyprenyl-3-methyl-5-hydroxy-6-methoxy-1,4-benzoquinone + Acceptor + H2O (R08775, EC 1.14.13.-). Catalysed by 3-demethoxyubiquinol 3-hydroxylase: BA939_12955.
* Menaquinone => Menaquinol. Menaquinone + H+ + NADH <=> Menaquinol + NAD+ (R02964, EC 1.6.5.2). Catalysed by NAD(P)H dehydrogenase (quinone): BA939_03320; NAD(P)H dehydrogenase (quinone): BA939_22045.
* 2-Polyprenyl-6-methoxyphenol + Oxygen <=> 2-Polyprenyl-6-methoxy-1,4-benzoquinone + H2O (R08773, EC 1.14.13.-). Catalysed by 2-octaprenyl-6-methoxyphenol hydroxylase: BA939_03650, BA939_08345.
* 2-Polyprenyl-6-methoxy-1,4-benzoquinone + S-Adenosyl-L-methionine <=> 2-Polyprenyl-3-methyl-6-methoxy-1,4-benzoquinone + S-Adenosyl-L-homocysteine (R08774). Catalysed by demethylmenaquinone methyltransferase / 2-methoxy-6-polyprenyl-1,4-benzoquinol methylase: BA939_10280.

## Other genes on the map
* BA939_19695: hypothetical protein [K24843]
